# Cardiolipin Biosynthesis CL(18:2(9Z,12Z)/18:4(6Z,9Z,12Z,15Z)/22:6(4Z,7Z,10Z,13Z,16Z,19Z)/22:5(7Z,10Z,13Z,16Z,19Z)) (SMP0217917)

Organism: Homo sapiens
Category: Metabolite Pathway / Metabolic

## Summary
Cardiolipin (CL) is an important component of the inner mitochondrial membrane where it constitutes about 20% of the total lipid composition. It is essential for the optimal function of numerous enzymes that are involved in mitochondrial energy metabolism (Wikipedia). Cardiolipin biosynthesis occurs mainly in the mitochondria, but there also exists an alternative synthesis route for CDP-diacylglycerol that takes place in the endoplasmic reticulum. This second route may supplement this pathway. All membrane-localized enzymes are coloured dark green in the image. First, dihydroxyacetone phosphate (or glycerone phosphate) from glycolysis is used by the cytosolic enzyme glycerol-3-phosphate dehydrogenase [NAD(+)] to synthesize sn-glycerol 3-phosphate. Second, the mitochondrial outer membrane enzyme glycerol-3-phosphate acyltransferase esterifies an acyl-group to the sn-1 position of sn-glycerol 3-phosphate to form 1-acyl-sn-glycerol 3-phosphate (lysophosphatidic acid or LPA). Third, the enzyme 1-acyl-sn-glycerol-3-phosphate acyltransferase converts LPA into phosphatidic acid (PA or 1,2-diacyl-sn-glycerol 3-phosphate) by esterifying an acyl-group to the sn-2 position of the glycerol backbone. PA is then transferred to the inner mitochondrial membrane to continue cardiolipin synthesis. Fourth, magnesium-dependent phosphatidate cytidylyltransferase catalyzes the conversion of PA into CDP-diacylglycerol. Fifth, CDP-diacylglycerol--glycerol-3-phosphate 3-phosphatidyltransferase synthesizes phosphatidylglycerophosphate (PGP). Sixth, phosphatidylglycerophosphatase and protein-tyrosine phosphatase dephosphorylates PGP to form phosphatidylglycerol (PG). Last, cardiolipin synthase catalyzes the synthesis of cardiolipin by transferring a phosphatidyl group from a second CDP-diacylglycerol to PG. It requires a divalent metal cation cofactor.

## References
PMID 16678169, PMID 21173190, PMID 22409430, PMID 16460752, PMID 24549054, PMID 7772607, PMID 14702039, PMID 17974005